# Cardiolipin Biosynthesis CL(i-12:0/i-15:0/a-21:0/a-17:0)[rac] (SMP0509940)

Organism: Mus musculus
Category: Metabolite Pathway / Metabolic

## Summary
Cardiolipin (CL) is an important component of the inner mitochondrial membrane where it constitutes about 20% of the total lipid composition. It is essential for the optimal function of numerous enzymes that are involved in mitochondrial energy metabolism (Wikipedia). Cardiolipin biosynthesis occurs mainly in the mitochondria, but there also exists an alternative synthesis route for CDP-diacylglycerol that takes place in the endoplasmic reticulum. This second route may supplement this pathway. All membrane-localized enzymes are coloured dark green in the image. First, dihydroxyacetone phosphate (or glycerone phosphate) from glycolysis is used by the cytosolic enzyme glycerol-3-phosphate dehydrogenase [NAD(+)] to synthesize sn-glycerol 3-phosphate. Second, the mitochondrial outer membrane enzyme glycerol-3-phosphate acyltransferase esterifies an acyl-group to the sn-1 position of sn-glycerol 3-phosphate to form 1-acyl-sn-glycerol 3-phosphate (lysophosphatidic acid or LPA). Third, the enzyme 1-acyl-sn-glycerol-3-phosphate acyltransferase converts LPA into phosphatidic acid (PA or 1,2-diacyl-sn-glycerol 3-phosphate) by esterifying an acyl-group to the sn-2 position of the glycerol backbone. PA is then transferred to the inner mitochondrial membrane to continue cardiolipin synthesis. Fourth, magnesium-dependent phosphatidate cytidylyltransferase catalyzes the conversion of PA into CDP-diacylglycerol. Fifth, CDP-diacylglycerol--glycerol-3-phosphate 3-phosphatidyltransferase synthesizes phosphatidylglycerophosphate (PGP). Sixth, phosphatidylglycerophosphatase and protein-tyrosine phosphatase dephosphorylates PGP to form phosphatidylglycerol (PG). Last, cardiolipin synthase catalyzes the synthesis of cardiolipin by transferring a phosphatidyl group from a second CDP-diacylglycerol to PG. It requires a divalent metal cation cofactor.

## Reactions among these elements
1. Dihydroxyacetone phosphate + NADH => Glycerol 3-phosphate + NAD; catalyst: Glycerol-3-phosphate dehydrogenase [NAD(+)], cytoplasmic (Gpd1)
2. Isododecanoyl-CoA + Glycerol 3-phosphate => Coenzyme A + LysoPA(i-12:0/0:0); catalyst: Glycerol-3-phosphate acyltransferase
3. LysoPA(i-12:0/0:0) + Isopentadecanoyl-CoA => PA(i-12:0/i-15:0) + Coenzyme A; catalyst: 1-Acyl-sn-glycerol-3-phosphate acyltransferase epsilon
4. Cytidine triphosphate + PA(i-12:0/i-15:0) => Pyrophosphate + CDP-DG(i-12:0/i-15:0); catalyst: Phosphatidate cytidylyltransferase 2
5. CDP-DG(i-12:0/i-15:0) + Glycerol 3-phosphate => PGP(i-12:0/i-15:0) + Cytidine monophosphate; catalyst: CDP-diacylglycerol--glycerol-3-phosphate 3-phosphatidyltransferase, mitochondrial

## Proteins
Glycerol-3-phosphate dehydrogenase [NAD(+)], cytoplasmic (Gpd1, P13707); Glycerol-3-phosphate dehydrogenase [NAD(+)], cytoplasmic (Gpd1, Q5DTS5); 1-Acyl-sn-glycerol-3-phosphate acyltransferase epsilon (Agpat5, Q9D1E8); 1-acyl-sn-glycerol-3-phosphate acyltransferase epsilon (Agpat5, Q8CGN6); Phosphatidate cytidylyltransferase 2 (Cds2, Q99L43); Phosphatidate cytidylyltransferase 2 (Cds2, Q6NSU1); CDP-diacylglycerol--glycerol-3-phosphate 3-phosphatidyltransferase, mitochondrial (Pgs1, Q8BHF7); CDP-diacylglycerol--glycerol-3-phosphate 3-phosphatidyltransferase, mitochondrial (Pgs1, Q8R4R7); Phosphatidylglycerophosphatase and protein-tyrosine phosphatase 1 (Ptpmt1, Q66GT5); Phosphatidylglycerophosphatase and protein-tyrosine phosphatase 1 (Ptpmt1, Q9D622); Glycerol-3-phosphate acyltransferase; Cardiolipin synthase

## Genes in the diagram
Gpam, Crls1

## Metabolites
CDP-DG(a-21:0/a-17:0); CDP-DG(i-12:0/i-15:0); Coenzyme A; Cytidine monophosphate; Cytidine triphosphate; Dihydroxyacetone phosphate; Glycerol 3-phosphate; Hydrogen Ion; Isododecanoyl-CoA; Isopentadecanoyl-CoA; LysoPA(i-12:0/0:0); NAD; NADH; PA(i-12:0/i-15:0); PG(16:0/16:0); PGP(i-12:0/i-15:0); Phosphate; Pyrophosphate; Water

## References
PMID 3027100, PMID 3755721, PMID 3015943, PMID 1721057, PMID 16682971, PMID 16141072